TBepi2973 (celawson87/reverseEcology): Glycine, serine and threonine metabolism
Organism: an organism or community that the file does not name
13 reactions and 12 genes.
The model file names no subsystems; reactions are grouped by the subsystem or pathway that their identifiers have in BiGG, VMH, KEGG or MetaCyc, so a group may be only a fragment of its pathway.

reaction | equation | compartment | EC | gene rule | PMID
rxn01302_c: L-Homoserine:NADP+ oxidoreductase | NADP + L-Homoserine <-> L-Aspartate4-semialdehyde + H+ + NADPH | cytosol | 1.1.1.3 | TBepi2973_CDS_1572 | -
rxn01301_c: L-Homoserine:NAD+ oxidoreductase | L-Homoserine + NAD <-> H+ + NADH + L-Aspartate4-semialdehyde | cytosol | 1.1.1.3 | TBepi2973_CDS_1572 | -
rxn01101_c: 3-Phospho-D-glycerate:NAD+ 2-oxidoreductase | NAD + 3-Phosphoglycerate <-> H+ + NADH + 3-Phosphonooxypyruvate | cytosol | 1.1.1.95 | TBepi2973_CDS_1948 | -
rxn00269_c: Aminoacetic acid:oxygen oxidoreductase (deaminating) | O2 + H2O + Glycine -> NH3 + Glyoxalate + H2O2 | cytosol | 1.4.3.19, 1.4.3.2, 1.4.3.3 | TBepi2973_CDS_1095 | -
rxn01300_c: ATP:L-homoserine O-phosphotransferase | ATP + L-Homoserine <-> O-Phospho-L-homoserine + ADP | cytosol | 2.7.1.39 | TBepi2973_CDS_1153 | -
rxn01069_c: O-Phospho-L-homoserine phospho-lyase (adding water) | O-Phospho-L-homoserine + H2O -> L-Threonine + Phosphate + H+ | cytosol | 4.2.3.1, 4.2.99.2 | TBepi2973_CDS_1571 or TBepi2973_CDS_1416 | -
rxn00737_c: L-threonine ammonia-lyase | L-Threonine -> 2-Oxobutyrate + NH3 | cytosol | 4.3.1.19 | TBepi2973_CDS_1489 | -
rxn00337_c: ATP:L-aspartate 4-phosphotransferase | ATP + H+ + L-Aspartate <-> ADP + 4-Phospho-L-aspartate | cytosol | 2.7.2.4 | TBepi2973_CDS_1339 | -
rxn01643_c: L-Aspartate-4-semialdehyde:NADP+ oxidoreductase (phosphorylating) | 4-Phospho-L-aspartate + NADPH -> Phosphate + NADP + L-Aspartate4-semialdehyde | cytosol | 1.2.1.11 | TBepi2973_CDS_1340 | -
rxn00420_c: L-O-Phosphoserine phosphohydrolase | phosphoserine + H2O -> H+ + L-Serine + Phosphate | cytosol | 3.1.3.3 | TBepi2973_CDS_1893 | -
rxn00692_c: 5,10-Methylenetetrahydrofolate:glycine hydroxymethyltransferase | 5-10-Methylenetetrahydrofolate + Glycine + H2O <-> L-Serine + Tetrahydrofolate | cytosol | 2.1.2.1 | TBepi2973_CDS_1563 | -
rxn06600_c: S-aminomethyldihydrolipoylprotein:(6S)-tetrahydrofolate | S-Aminomethyldihydrolipoylprotein + Tetrahydrofolate -> 5-10-Methylenetetrahydrofolate + Dihydrolipolprotein + NH3 | cytosol | 2.1.2.10 | TBepi2973_CDS_1766 and unknown gene | -
rxn06493_c: dihydrolipoylprotein:NAD+ oxidoreductase | Dihydrolipolprotein + NAD <-> H+ + NADH + Lipoylprotein | cytosol | 1.8.1.4 | (TBepi2973_CDS_1766 and unknown genes or (TBepi2973_CDS_1766 and unknown gene) | -